Valine, leucine, and isoleucine metabolism in Prevotella ruminicola 23
Subsystem of AGORA 1.03 Prevotella ruminicola 23, a genome-scale metabolic model of Prevotella ruminicola 23. It holds 26 reactions and 15 genes.

1. dihydroxy-acid dehydratase (2,3-dihydroxy-3-methylbutanoate), EC 4.2.1.9
   (R)-2,3-Dihydroxy-3-methylbutanoate → 3-methyl-2-oxobutanoate + H2O  (cytosol)
   Genes: 264731.4.peg.1032

2. 3-methyl-2-oxobutanoate synthase
   3-Carboxy-3-hydroxy-4-methylpentanoate + CoA + H+ ⇌ 3-methyl-2-oxobutanoate + Acetyl-CoA + H2O  (cytosol)
   Genes: 264731.4.peg.701

3. 2-oxoisovalerate dehydrogenase (acylating; 3-methyl-2-oxobutanoate), EC 1.2.1.25
   3-methyl-2-oxobutanoate + CoA + NAD+ → CO2 + isobutyryl-CoA(4-) + NADH  (cytosol)

4. Valine Transaminase, EC 2.6.1.42, 2.6.1.6
   2-Oxoglutarate + L-valine ⇌ 3-methyl-2-oxobutanoate + L-glutamate(1-)  (cytosol)
   Genes: 264731.4.peg.159

5. Isoleucine Transaminase, EC 2.6.1.42
   2-Oxoglutarate + L-isoleucine ⇌ 3-methyl-2-oxopentanoate + L-glutamate(1-)  (cytosol)
   Genes: 264731.4.peg.159

6. 2-oxoisovalerate dehydrogenase (acylating; 3-methyl-2-oxopentanoate), EC 1.2.1, 1.2.1.25
   3-methyl-2-oxopentanoate + CoA + NAD+ → 2-methylbutanoyl-CoA(4-) + CO2 + NADH  (cytosol)
   Genes: unknown gene

7. Leucine Transaminase, EC 2.6.1.42, 2.6.1.6, 2.6.1.67
   2-Oxoglutarate + L-leucine ⇌ 4-methyl-2-oxopentanoate + L-glutamate(1-)  (cytosol)
   Genes: 264731.4.peg.159

8. 2-oxoisovalerate dehydrogenase (acylating; 4-methyl-2-oxopentaoate), EC 1.2.1, 1.2.1.25
   4-methyl-2-oxopentanoate + CoA + NAD+ ⇌ CO2 + Isovaleryl-CoA + NADH  (cytosol)
   Genes: unknown gene

9. citramalate synthase
   Acetyl-CoA + H2O + pyruvate → (R)-2-Methylmalate + CoA + H+  (cytosol)
   Genes: 264731.4.peg.704

10. 3-isopropylmalate dehydrogenase (EC 1.1.1.85)
   3-Carboxy-2-hydroxy-4-methylpentanoate + NAD+ ⇌ 3-Carboxy-4-methyl-2-oxopentanoate + H+ + NADH  (cytosol)
   Genes: 264731.4.peg.705

11. 2-Oxo-4-methyl-3-carboxypentanoate decarboxylation, EC 1.1.1.85
   3-Carboxy-4-methyl-2-oxopentanoate + H+ → 4-methyl-2-oxopentanoate + CO2  (cytosol)
   Genes: g.559.peg.2586

12. 3-isopropylmalate dehydratase, EC 4.2.1.33
   3-Carboxy-2-hydroxy-4-methylpentanoate ⇌ 2-Isopropylmaleate + H2O  (cytosol)
   Genes: 264731.4.peg.702 or 264731.4.peg.703

13. 2-isopropylmalate hydratase, EC 4.2.1.33
   2-Isopropylmaleate + H2O ⇌ 3-Carboxy-3-hydroxy-4-methylpentanoate  (cytosol)
   Genes: g.559.peg.2379 or g.559.peg.2415 or (g.559.peg.2415 and g.559.peg.2379)

14. ketol-acid reductoisomerase (2,3-dihydroxy-3-methylbutanoate), EC 1.1.1.383, 1.1.1.86
   (R)-2,3-Dihydroxy-3-methylbutanoate + NADP+ ⇌ (S)-2-Acetolactate + H+ + NADPH  (cytosol)
   Genes: 264731.4.peg.527

15. 2-Acetolactate pyruvate-lyase (carboxylating), EC 2.2.1.6
   (S)-2-Acetolactate + Thiamine diphosphate ⇌ Hydroxy ethyl Thiamin diphosphate + pyruvate  (cytosol)
   Genes: 264731.4.peg.1030 or 264731.4.peg.1031

16. (S)-2-Aceto-2-hydroxybutanoate pyruvate-lyase (carboxylating)
   2-Oxobutanoate + Hydroxy ethyl Thiamin diphosphate ⇌ (S)-2-Aceto-2-hydroxybutanoate + Thiamine diphosphate  (cytosol)
   Genes: 264731.4.peg.1030 or 264731.4.peg.1031

17. (S)-2-Aceto-2-hydroxybutanoate isomerase
   (S)-2-Aceto-2-hydroxybutanoate ⇌ (R)-3-Hydroxy-3-methyl-2-oxopentanoate  (cytosol)
   Genes: g.559.peg.2488 or g.559.peg.2488

18. (R)-2,3-Dihydroxy-3-methylpentanoate:NADP+ oxidoreductase
   (R)-2,3-Dihydroxy-3-methylpentanoate + NADP+ ⇌ (R)-3-Hydroxy-3-methyl-2-oxopentanoate + H+ + NADPH  (cytosol)
   Genes: g.559.peg.2488 or g.559.peg.2488

19. ketol-acid reductoisomerase (2-Acetolactate), EC 1.1.1.86
   (S)-2-Aceto-2-hydroxybutanoate + H+ + NADPH ⇌ (R)-2,3-Dihydroxy-3-methylpentanoate + NADP+  (cytosol)
   Genes: 264731.4.peg.527

20. Dihydroxy-acid dehydratase (2,3-dihydroxy-3-methylpentanoate), EC 4.2.1.9
   (R)-2,3-Dihydroxy-3-methylpentanoate → 3-methyl-2-oxopentanoate + H2O  (cytosol)
   Genes: 264731.4.peg.1032

21. pyruvatethiamin diphosphate acetaldehydetransferase
   H+ + pyruvate + Thiamine diphosphate → CO2 + Hydroxy ethyl Thiamin diphosphate  (cytosol)
   Genes: 264731.4.peg.1030 or 264731.4.peg.1031

22. (S)-2-Acetolactate isomerase
   (S)-2-Acetolactate ⇌ 2-Oxo-3-hydroxyisovalerate  (cytosol)
   Genes: g.559.peg.2488

23. ketol-acid reductoisomerase (2,3-dihydroxy-3-methylbutanoate)
   (R)-2,3-Dihydroxy-3-methylbutanoate + NADP+ ⇌ 2-Oxo-3-hydroxyisovalerate + H+ + NADPH  (cytosol)
   Genes: 264731.4.peg.527

24. Leucine oxidation by gut bacteria
   2 H2O + 3 L-leucine → CO2 + 2 Isocaproate + Isovalerate, 3-Methylbutanoate + 3 Ammonium  (cytosol)

25. Methylmalonyl Coenzyme A Decarboxylase, EC 4.1.1.41, 4.1.1.9
   H+ + (S)-methylmalonyl-CoA(5-) → CO2 + Propanoyl-CoA  (cytosol)
   Genes: g.559.peg.493

26. Valine oxidation by gut bacteria
   4 H2O + 5 L-valine → CO2 + H+ + 6 Isobutyrate, 2-Methylpropanoate + 5 Ammonium  (cytosol)

Genes: g.559.peg.2488, 264731.4.peg.701, 264731.4.peg.1030, 264731.4.peg.1031, 264731.4.peg.704, 264731.4.peg.1032, 264731.4.peg.159, 264731.4.peg.705, 264731.4.peg.702, 264731.4.peg.703, g.559.peg.2379, g.559.peg.2415, 264731.4.peg.527, g.559.peg.493, g.559.peg.2586